Achromobacter xylosoxidans GCA_001813885.1 (cristalzucsd/Achromobacter_xylosoxidans): Reactions with no subsystem
Organism: Achromobacter xylosoxidans
19 reactions and 9 genes.

1. Superoxide dismutase (SPODMpp), EC 1.15.1.1
   2 H+ + 2 Superoxide anion → O2 + Hydrogen peroxide  (periplasm)
   Genes: G_OFQ47980__46__1 or G_OFQ47980__46__1 or G_OFQ49711__46__1 or G_OFQ42880__46__1

2. DsbC:glutathione thiotransferase (DSBCGT)
   Protein disulfide isomerase II (oxidized) + 2 Reduced glutathione → Protein disulfide isomerase II (reduced) + Oxidized glutathione  (periplasm)
   Genes: G_OFQ50849__46__1

3. NADH peroxidase (NADHPO), EC 1.11.1.1
   H+ + Hydrogen peroxide + Nicotinamide adenine dinucleotide - reduced → Nicotinamide adenine dinucleotide + 2 H2O  (cytoplasm)
   Genes: G_OFQ44347__46__1

4. Aminopeptidase (AMPEP42)
   H2O + L alanylglycine ⇌ L-Alanine + Glycine  (cytoplasm)

5. E. coli biomass objective function (iML1515) - core - with 75.37 GAM estimate (BIOMASS_core)
   0.000714625 10-Formyltetrahydrofolate [cytoplasm] + 0.000714625 Pyridoxal 5'-phosphate [cytoplasm] + 0.000492846 Two disacharide linked murein units, tripeptide crosslinked tetrapeptide (A2pm->D-ala) (middle of chain) [periplasm] + 0.192098 L-Threonine [cytoplasm] + 0.000714625 Reduced glutathione [cytoplasm] + 0.000714625 Thiamine diphosphate [cytoplasm] + 0.000255337 Nickel [cytoplasm] + 0.000546247 Manganese [cytoplasm] + 2.24322e-05 Molybdopterin guanine dinucleotide [cytoplasm] + 0.000714625 Siroheme [cytoplasm] + 0.279582 L-Serine [cytoplasm] + 0.176177 CTP [cytoplasm] + 0.000894083 Acetyl-CoA [cytoplasm] + 0.237993 L-Arginine [cytoplasm] + 0.315858 L-Aspartate [cytoplasm] + 0.00109567 Two linked disacharide tripeptide murein units (uncrosslinked, middle of chain) [periplasm] + 0.000714625 5-Methyltetrahydrofolate [cytoplasm] + 0.00586762 Nicotinamide adenine dinucleotide [cytoplasm] + 0.00685773 Magnesium [cytoplasm] + 0.438244 L-Methionine [cytoplasm] + 0.010287 Ammonium [cytoplasm] + 0.000714625 Chorismate [cytoplasm] + 0.000269566 Zinc [cytoplasm] + 0.000714625 Ubiquinol-8 [cytoplasm] + 0.550902 L-Tyrosine [cytoplasm] + 0.0116256 L-Cysteine [cytoplasm] + 0.000714625 S-Adenosyl-L-methionine [cytoplasm] + 0.280834 L-Tryptophan [cytoplasm] + 0.111063 L-Lysine [cytoplasm] + 75.4606 ATP [cytoplasm] + 0.000714625 5,6,7,8-Tetrahydrofolate [cytoplasm] + 0.0197853 DTTP [cytoplasm] + 0.126409 Phosphatidylethanolamine (dihexadecanoyl, n-C16:0) [periplasm] + 0.0303372 Phosphatidylglycerol (dihexadecanoyl, n-C16:0) [periplasm] + 0.302691 Glycogen [cytoplasm] + 0.0417704 DCTP [cytoplasm] + 0.00842653 Cardiolipin (tetrahexadecanoyl, n-C16:0) [periplasm] + 0.000282021 Cardiolipin (tetraoctadec-11-enoyl, n-C18:1) [periplasm] + 0.00423127 Phosphatidylethanolamine (dioctadec-11-enoyl, n-C18:1) [periplasm] + 1.97629e-05 Co2+ [cytoplasm] + 0.0834495 UTP [cytoplasm] + 0.154303 Potassium [cytoplasm] + 0.00530832 Fe2+ [cytoplasm] + 0.0197611 DATP [cytoplasm] + 0.00143246 Nicotinamide adenine dinucleotide phosphate [cytoplasm] + 0.169985 L-Glutamate [cytoplasm] + 0.385286 L-Isoleucine [cytoplasm] + 0.000714625 Heme O [cytoplasm] + 0.00438347 Two linked disacharide tetrapeptide murein units (uncrosslinked, middle of chain) [periplasm] + 0.0839953 L-Glutamine [cytoplasm] + 0.00101551 Phosphatidylglycerol (dioctadec-11-enoyl, n-C18:1) [periplasm] + 0.00617235 Iron (Fe3+) [cytoplasm] + 2.24322e-05 Molybdopterin cytosine dinucleotide [cytoplasm] + 0.166992 L-Alanine [cytoplasm] + 0.537977 L-Phenylalanine [cytoplasm] + 0.000714625 5,10-Methylenetetrahydrofolate [cytoplasm] + 0.000560476 Copper [cytoplasm] + 0.000176253 Undecaprenyl diphosphate [cytoplasm] + 0.0152015 KDO(2)-lipid IV(A) [extracellular] + 70.457 H2O [cytoplasm] + 0.00411464 Calcium [cytoplasm] + 0.0813022 Glycine [cytoplasm] + 9.93425e-05 Malonyl CoA [cytoplasm] + 0.00443805 Two disacharide linked murein units, tetrapeptide corsslinked tetrapeptide (A2pm->D-ala) (middle of chain) [periplasm] + 0.00411464 Chloride [cytoplasm] + 0.00802618 Phosphatidylethanolamine (dihexadec-9enoyl, n-C16:1) [periplasm] + 0.00822014 L-Histidine [cytoplasm] + 2.05534e-05 [2Fe-2S] iron-sulfur cluster [cytoplasm] + 0.000714625 Riboflavin [cytoplasm] + 0.00192628 Phosphatidylglycerol (dihexadec-9-enoyl, n-C16:1) [periplasm] + 0.00342926 Sulfate [cytoplasm] + 0.106617 Putrescine [cytoplasm] + 0.17603 GTP [cytoplasm] + 6.4092e-06 Biotin [cytoplasm] + 0.000714625 Protoheme [cytoplasm] + 0.00107354 Nicotinamide adenine dinucleotide phosphate - reduced [cytoplasm] + 0.241178 L-Valine [cytoplasm] + 0.319096 L-Proline [cytoplasm] + 5.53361e-06 Molybdate [cytoplasm] + 0.000205534 [4Fe-4S] iron-sulfur cluster [cytoplasm] + 0.000144207 Nicotinamide adenine dinucleotide - reduced [cytoplasm] + 0.00184585 Coenzyme A [cytoplasm] + 0.192098 L-Asparagine [cytoplasm] + 0.315858 L-Leucine [cytoplasm] + 0.00054824 Three disacharide linked murein units (tetrapeptide crosslinked tetrapeptide (A2pm->D-ala) & tetrapeptide corsslinked tetrapeptide (A2pm->D-ala)) (middle of chain) [periplasm] + 0.0417354 DGTP [cytoplasm] + 0.000714625 Flavin adenine dinucleotide oxidized [cytoplasm] + 0.000314051 Succinyl-CoA [cytoplasm] + 0.000535079 Cardiolipin (tetrahexadec-9-enoyl, n-C16:1) [periplasm] → 75.3772 H+ [cytoplasm] + 75.3772 ADP [cytoplasm] + 75.3741 Phosphate [cytoplasm] + 0.642056 Diphosphate [cytoplasm]

6. Aminopeptidase (AMPEP122)
   H2O + Ala Gln ⇌ L-Glutamine + L-Alanine  (cytoplasm)

7. Aminopeptidase (AMPEP52)
   H2O + Ala L glu L ⇌ L-Glutamate + L-Alanine  (cytoplasm)

8. Aminopeptidase (AMPEP72)
   H2O + Ala His ⇌ L-Alanine + L-Histidine  (cytoplasm)

9. Aminopeptidase (AMPEP62)
   H2O + Ala Leu ⇌ L-Alanine + L-Leucine  (cytoplasm)

10. Aminopeptidase (AMPEP22)
   H2O + Ala L Thr L ⇌ L-Threonine + L-Alanine  (cytoplasm)

11. Aminopeptidase (AMPEP142)
   H2O + Met L ala L ⇌ L-Methionine + L-Alanine  (cytoplasm)

12. E. coli biomass objective function (iML1515) - WT - with 75.37 GAM estimate (BIOMASS_WT)
   0.000223 10-Formyltetrahydrofolate [cytoplasm] + 0.000223 Pyridoxal 5'-phosphate [cytoplasm] + 0.000605 Two disacharide linked murein units, tripeptide crosslinked tetrapeptide (A2pm->D-ala) (middle of chain) [periplasm] + 0.246506 L-Threonine [cytoplasm] + 0.000223 Adenosylcobalamin [cytoplasm] + 0.000223 Reduced glutathione [cytoplasm] + 0.000223 Thiamine diphosphate [cytoplasm] + 0.000307 Nickel [cytoplasm] + 0.000658 Manganese [cytoplasm] + 7e-06 Molybdopterin guanine dinucleotide [cytoplasm] + 0.000223 Siroheme [cytoplasm] + 0.209684 L-Serine [cytoplasm] + 0.129799 CTP [cytoplasm] + 0.000279 Acetyl-CoA [cytoplasm] + 0.28742 L-Arginine [cytoplasm] + 0.234232 L-Aspartate [cytoplasm] + 0.001345 Two linked disacharide tripeptide murein units (uncrosslinked, middle of chain) [periplasm] + 0.000223 5-Methyltetrahydrofolate [cytoplasm] + 0.001787 Nicotinamide adenine dinucleotide [cytoplasm] + 0.008253 Magnesium [cytoplasm] + 0.149336 L-Methionine [cytoplasm] + 0.012379 Ammonium [cytoplasm] + 0.000223 Chorismate [cytoplasm] + 0.000324 Zinc [cytoplasm] + 0.000223 Ubiquinol-8 [cytoplasm] + 0.133993 L-Tyrosine [cytoplasm] + 0.088988 L-Cysteine [cytoplasm] + 0.000223 S-Adenosyl-L-methionine [cytoplasm] + 0.055234 L-Tryptophan [cytoplasm] + 0.333448 L-Lysine [cytoplasm] + 75.5522 ATP [cytoplasm] + 0.000223 5,6,7,8-Tetrahydrofolate [cytoplasm] + 0.024805 DTTP [cytoplasm] + 0.044164 Phosphatidylethanolamine (dihexadecanoyl, n-C16:0) [periplasm] + 0.010599 Phosphatidylglycerol (dihexadecanoyl, n-C16:0) [periplasm] + 0.154187 Glycogen [cytoplasm] + 0.025612 DCTP [cytoplasm] + 0.002944 Cardiolipin (tetrahexadecanoyl, n-C16:0) [periplasm] + 0.00118 Cardiolipin (tetraoctadec-11-enoyl, n-C18:1) [periplasm] + 0.008151 Core oligosaccharide lipid A [extracellular] + 0.017704 Phosphatidylethanolamine (dioctadec-11-enoyl, n-C18:1) [periplasm] + 2.4e-05 Co2+ [cytoplasm] + 0.140101 UTP [cytoplasm] + 0.18569 Potassium [cytoplasm] + 0.006388 Fe2+ [cytoplasm] + 0.024805 DATP [cytoplasm] + 0.000112 Nicotinamide adenine dinucleotide phosphate [cytoplasm] + 0.255712 L-Glutamate [cytoplasm] + 0.006744 Spermidine [cytoplasm] + 0.282306 L-Isoleucine [cytoplasm] + 0.000223 Heme O [cytoplasm] + 0.005381 Two linked disacharide tetrapeptide murein units (uncrosslinked, middle of chain) [periplasm] + 0.255712 L-Glutamine [cytoplasm] + 0.004249 Phosphatidylglycerol (dioctadec-11-enoyl, n-C18:1) [periplasm] + 0.007428 Iron (Fe3+) [cytoplasm] + 7e-06 Molybdopterin cytosine dinucleotide [cytoplasm] + 0.499149 L-Alanine [cytoplasm] + 0.180021 L-Phenylalanine [cytoplasm] + 0.000223 5,10-Methylenetetrahydrofolate [cytoplasm] + 0.000223 2-Demethylmenaquinol 8 [cytoplasm] + 0.000674 Copper [cytoplasm] + 3e-06 Lipoate (protein bound) [cytoplasm] + 5.5e-05 Undecaprenyl diphosphate [cytoplasm] + 70.0288 H2O [cytoplasm] + 0.004952 Calcium [cytoplasm] + 0.595297 Glycine [cytoplasm] + 3.1e-05 Malonyl CoA [cytoplasm] + 0.005448 Two disacharide linked murein units, tetrapeptide corsslinked tetrapeptide (A2pm->D-ala) (middle of chain) [periplasm] + 0.000223 Menaquinol 8 [cytoplasm] + 0.004952 Chloride [cytoplasm] + 0.03435 Phosphatidylethanolamine (dihexadec-9enoyl, n-C16:1) [periplasm] + 0.092056 L-Histidine [cytoplasm] + 2.5e-05 [2Fe-2S] iron-sulfur cluster [cytoplasm] + 0.000223 Riboflavin [cytoplasm] + 0.008244 Phosphatidylglycerol (dihexadec-9-enoyl, n-C16:1) [periplasm] + 0.004126 Sulfate [cytoplasm] + 0.03327 Putrescine [cytoplasm] + 0.209121 GTP [cytoplasm] + 2e-06 Biotin [cytoplasm] + 0.000223 Protoheme [cytoplasm] + 0.000335 Nicotinamide adenine dinucleotide phosphate - reduced [cytoplasm] + 0.411184 L-Valine [cytoplasm] + 0.214798 L-Proline [cytoplasm] + 7e-06 Molybdate [cytoplasm] + 0.000248 [4Fe-4S] iron-sulfur cluster [cytoplasm] + 4.5e-05 Nicotinamide adenine dinucleotide - reduced [cytoplasm] + 0.000168 Coenzyme A [cytoplasm] + 0.234232 L-Asparagine [cytoplasm] + 0.437778 L-Leucine [cytoplasm] + 0.000223 Enterochelin [cytoplasm] + 0.000673 Three disacharide linked murein units (tetrapeptide crosslinked tetrapeptide (A2pm->D-ala) & tetrapeptide corsslinked tetrapeptide (A2pm->D-ala)) (middle of chain) [periplasm] + 0.025612 DGTP [cytoplasm] + 0.000223 Flavin adenine dinucleotide oxidized [cytoplasm] + 9.8e-05 Succinyl-CoA [cytoplasm] + 0.00229 Cardiolipin (tetrahexadec-9-enoyl, n-C16:1) [periplasm] → 75.3772 H+ [cytoplasm] + 75.3772 ADP [cytoplasm] + 75.3732 Phosphate [cytoplasm] + 0.749831 Diphosphate [cytoplasm]

13. Aminopeptidase (AMPEP92)
   H2O + Gly Met ⇌ L-Methionine + Glycine  (cytoplasm)

14. Aminopeptidase (AMPEP32)
   H2O + Gly Gln ⇌ L-Glutamine + Glycine  (cytoplasm)

15. DsbD reductase (DSBDR)
   Fused thiol:disulfide interchange protein (oxidized) + Reduced thioredoxin → Fused thiol:disulfide interchange protein (reduced) + Oxidized thioredoxin  (cytoplasm)
   Genes: G_OFQ51128__46__1 and G_OFQ39683__46__1

16. Glutaredoxin reductase (GRXR), EC 1.8.4.2
   2 Reduced glutathione + Glutaredoxin (oxidized) → Glutaredoxin (reduced) + Oxidized glutathione  (cytoplasm)
   Genes: G_OFQ39683__46__1

17. DsbG:glutathione thiotransferase (DSBGGT)
   Periplasmic disulfide isomerase/thiol-disulphide oxidase (oxidized) + 2 Reduced glutathione → Oxidized glutathione + Periplasmic disulfide isomerase/thiol-disulphide oxidase (reduced)  (periplasm)
   Genes: G_OFQ42529__46__1

18. Pyruvate oximation (PYROXIMA)
   Pyruvate + H+ + Hydroxylamine → H2O + Pyruvic oxime  (periplasm)
   Genes: none (spontaneous)

19. Pyruvic oxime dioxygenase (POD)
   O2 + Pyruvic oxime → Pyruvate + 2 H+ + Nitrite  (periplasm)
   Genes: G_OFQ44966__46__1

Genes: G_OFQ47980__46__1, G_OFQ49711__46__1, G_OFQ42880__46__1, G_OFQ50849__46__1, G_OFQ44347__46__1, G_OFQ51128__46__1, G_OFQ39683__46__1, G_OFQ42529__46__1, G_OFQ44966__46__1